One subsystem of AGORA 1.03 Pediococcus acidilactici 7_4, a genome-scale metabolic model of Pediococcus acidilactici 7_4: 13 reactions and 18 genes.

reaction | equation | compartment | EC | gene rule | PMID
N-Acetylneuraminate lyase | N-acetylneuraminate → N-acetyl-D-mannosamine + pyruvate | cytosol | 4.1.3.3 | 563194.3.peg.789 | -
N-Acetyl-D-Mannosamine Kinase | N-acetyl-D-mannosamine + ATP → N-acetyl-D-mannosamine 6-phosphate(2-) + ADP + proton | cytosol | 2.7.1.60 | 563194.3.peg.735 or 563194.3.peg.793 | -
N-acetylmannosamine 6-phosphate epimerase | N-acetyl-D-mannosamine 6-phosphate(2-) ⇌ N-acetyl-D-glucosamine 6-phosphate(2-) | cytosol | 5.1.3.9 | 563194.3.peg.1907 | -
N-Acetylglucosamine-6-Phosphate Deacetylase | N-acetyl-D-glucosamine 6-phosphate(2-) + Water → acetate + D-Glucosamine 6-phosphate | cytosol | 3.5.1.25 | 563194.3.peg.1492 or 563194.3.peg.194 | -
Glucosamine-6-Phosphate Deaminase | D-Glucosamine 6-phosphate + Water → D-Fructose 6-phosphate + Ammonium | cytosol | 3.5.99.6 | 563194.3.peg.1057 | -
Glutamine-Fructose-6-Phosphate Transaminase | D-Fructose 6-phosphate + L-glutamine → D-Glucosamine 6-phosphate + L-glutamate(1-) | cytosol | 2.6.1.16 | 563194.3.peg.822 or 563194.3.peg.889 or 563194.3.peg.890 or 563194.3.peg.900 | -
UDP-N-acetyl-D-glucosamine 2-epimerase (Hydrolysis) | Water + UDP-N-acetyl-alpha-D-glucosamine(2-) ⇌ N-acetyl-D-mannosamine + proton + UDP | cytosol | 3.2.1.183, 5.1.3.14, 5.1.3.7 | 563194.3.peg.148 | -
UDP-N-Acetylglucosamine Diphosphorylase | N-Acetyl-D-glucosamine 1-phosphate + proton + UTP → Diphosphate + UDP-N-acetyl-alpha-D-glucosamine(2-) | cytosol | 2.7.7.23 | 563194.3.peg.1122 | -
UDP-N-acetylglucosamine 2-epimerase | UDP-N-acetyl-alpha-D-glucosamine(2-) ⇌ UDP-N-acetyl-D-mannosamine | cytosol | 5.1.3.14 | 563194.3.peg.148 | -
beta-1,4-N-acetylmannosaminyltransferase | UDP-N-acetyl-D-mannosamine + Undecaprenyl diphospho N-acetyl-glucosamine ⇌ N-Acetyl-beta-D-mannosaminyl-1,4-N-acetyl-D- glucosaminyldiphosphoundecaprenol + proton + UDP | cytosol | - | 563194.3.peg.1490 | -
UDP-N-Acetylglucosamine 4-Epimerase | UDP-N-acetyl-alpha-D-glucosamine(2-) ⇌ UDP-N-acetyl-D-galactosamine(2-) | cytosol | 5.1.3.2, 5.1.3.7 | 563194.3.peg.1434 or 563194.3.peg.700 | -
UDP-N-acetylglucosamine 1-carboxyvinyltransferase (EC 2.5.1.7) | Phosphoenolpyruvate + UDP-N-acetyl-alpha-D-glucosamine(2-) ⇌ hydrogenphosphate + UDP-N-acetyl-3-O-(1-carboxyvinyl)-D-glucosamine | cytosol | 2.5.1.7 | 563194.3.peg.392 | -
UDPgalactopyranose mutase | UDP-D-galactose(2-) → UDP-D-galacto-1,4-furanose | cytosol | 5.4.99.9 | 563194.3.peg.833 | -

Subsystem: Aminosugar metabolism